One subsystem of Cryptococcus_gattii_wm276_gca_000185945.ASM18594v1-O--164.20841096253662 (zoey-rw/soil_microbe_GEMs), a genome-scale metabolic model of Cryptococcus gattii WM276: 5 reactions and 2 genes.
The model file names no subsystems; reactions are grouped by the subsystem or pathway that their identifiers have in BiGG, VMH, KEGG or MetaCyc, so a group may be only a fragment of its pathway.

1. L-glutamate gamma-semialdehyde:NAD+ oxidoreductase (1.2.1.88)
   L-glutamic 5-semialdehyde zwitterion + H2O + NAD(1-) => L-glutamate + 2 H+ + NADH(2-)  (mitochondrion)
   Genes: ADV25311

2. acetyl-CoA:L-glutamate N-acetyltransferase (2.3.1.1)
   acetyl-CoA(4-) + L-glutamate => N-acetyl-L-glutamate(2-) + coenzyme A(4-) + H+  (mitochondrion)
   Genes: ADV21177

3. acetyl-CoA:putrescine N-acetyltransferase (2.3.1.57)
   acetyl-CoA(4-) + putrescine <=> N-acetylputrescinium(1+) + coenzyme A(4-) + H+  (cytosol)

4. N-Acetylputrescine acetylhydrolase (3.5.1.62)
   N-acetylputrescinium(1+) + H2O <=> acetate + putrescine  (cytosol)

5. putrescine:pyruvate aminotransferase (2.6.1.113)
   putrescine + pyruvate <=> 4-ammoniobutanal + L-alanine zwitterion  (cytosol)

Genes: ADV25311, ADV21177

Subsystem: Arginine and proline metabolism